Path2Models BMID000000142504: Butanoate metabolism
Organism: Enterococcus faecalis str. Symbioflor 1
9 reactions and 15 genes.
The model assigns no subsystems; reactions are grouped by the KEGG pathway of their KEGG reaction, so a group may be only a fragment of its pathway. Arrows are two-way because the pipeline did not curate directions.

1. acetyl-CoA:acetoacetyl-CoA C-acetyltransferase (thioester-hydrolysing, carboxymethyl-forming) (MNXR2982_i), EC 2.3.3.10, 4.1.3.5
   H(+) + CoA + (3S)-3-hydroxy-3-methylglutaryl-CoA(5-) <=> acetoacetyl-CoA(4-) + H2O + acetyl-CoA(4-)  (intracellular)
   Genes: EFS1_1183
   KEGG R01978

2. Acetyl-CoA:formate C-acetyltransferase (MNXR4175_i), EC 1.97.1.4, 2.3.1.54
   CoA + pyruvate <=> acetyl-CoA(4-) + formate  (intracellular)
   Genes: EFS1_1373 or EFS1_1172 or EFS1_1173 or EFS1_1174 or EFS1_1175 or EFS1_1417
   KEGG R00212

3. pyruvate:ferredoxin 2-oxidoreductase (CoA-acetylating) (MNXR56605_i), EC 1.2.7.-, 1.2.7.1
   H(+) + CO(2) + reduced ferredoxin + acetyl-CoA(4-) <=> CoA + oxidized ferredoxin + pyruvate  (intracellular)
   Genes: EFS1_1172 or EFS1_1173 or EFS1_1174 or EFS1_1175 or EFS1_1373 or EFS1_1417 or EFS1_1758 or EFS1_2037
   KEGG R01196

4. pyruvate:pyruvate acetaldehydetransferase (decarboxylating) (MNXR392_i), EC 2.2.1.6, 4.1.3.18
   H(+) + 2 pyruvate <=> CO(2) + 2-acetyllactate  (intracellular)
   Genes: EFS1_1037
   KEGG R00006, R00226

5. 2-Acetolactate carboxy-lyase (MNXR391_i), EC 4.1.1.5
   H(+) + 2-acetyllactate <=> CO(2) + (R)-acetoin  (intracellular)
   Genes: EFS1_1038
   KEGG R02947, R02948

6. ATP:butanoate 1-phosphotransferase (MNXR6040_i), EC 2.7.2.7
   ATP + butyrate <=> butanoyl phosphate(2-) + ADP  (intracellular)
   Genes: EFS1_1418
   KEGG R01688

7. butanoyl-CoA:phosphate butanoyltransferase (MNXR5821_i), EC 2.3.1.19
   CoA + butanoyl phosphate(2-) <=> butanoyl-CoA + phosphate  (intracellular)
   Genes: EFS1_1419
   KEGG R01174

8. butanal:NAD+ oxidoreductase (CoA-acylating) (MNXR5687_i), EC 1.2.1.10, 1.2.1.57
   H(+) + NADH(2-) + butanoyl-CoA <=> butanal + CoA + NAD(+)  (intracellular)
   Genes: EFS1_0725
   KEGG R01172

9. Succinate:ubiquinone oxidoreductase (MNXR35686_i), EC 1.3.5.1
   succinate(2-) + Ubiquinone <=> Ubiquinol + fumarate(2-)  (intracellular)
   Genes: EFS1_2035
   KEGG R02164

Genes: EFS1_1183, EFS1_1037, EFS1_1373, EFS1_1172, EFS1_1173, EFS1_1174, EFS1_1175, EFS1_1417, EFS1_1419, EFS1_0725, EFS1_1418, EFS1_1038, EFS1_1758, EFS1_2037, EFS1_2035